Aminoacyl-tRNA biosynthesis in an organism or community that the file does not name
Subsystem of Model Exported from COBRA Toolbox (jensenlab/BacterAI), a genome-scale metabolic model of an organism or community that the file does not name. It holds 4 reactions and 4 genes.
The model file names no subsystems; reactions are grouped by the subsystem or pathway that their identifiers have in BiGG, VMH, KEGG or MetaCyc, so a group may be only a fragment of its pathway.

- ATP + L-Aspartate + tRNA(Asn) → PPi + AMP + L-Aspartyl-tRNA(Asn) in the cytosol. L-Aspartate:tRNAAsp ligase (AMP-forming) (EC 6.1.1.23), encoded by SMU_1822.
- H2O + ATP + L-Glutamine + L-Aspartyl-tRNA(Asn) → ADP + Phosphate + L-Glutamate + 2 H+ + L-Asparaginyl-tRNA(Asn) in the cytosol. Asp-tRNA(Asn):L-glutamine amido-ligase (ADP-forming) (EC 6.3.5.6), encoded by SMU_1819.
- ATP + L-Alanine + tRNA(Ala) → PPi + AMP + H+ + L-Alanyl-tRNA in the cytosol. L-Alanine:tRNA(Ala) ligase (AMP-forming) (EC 6.1.1.7), encoded by SMU_650.
- ATP + L-Methionine + tRNA(Met) → PPi + AMP + H+ + L-Methionyl-tRNA in the cytosol. L-Methionine:tRNAMet ligase (AMP-forming) (EC 6.1.1.10), encoded by SMU_1639.